One subsystem of Nocardia farcinica IFM 10152 SEED model (ModelSEED/ProjectNotebooks), a genome-scale metabolic model of Nocardia farcinica IFM 10152: 4 reactions and 3 genes.

reaction | equation | compartment | EC | gene rule | PMID
UDP-D-galactopyranose furanomutase | UDP-galactose <-> UDP-D-galacto-1,4-furanose | cytosol | 5.4.99.9 | peg.249 | -
D-glycero-D-manno-hepose 1-phosphate adenyltransferase | ATP + D-Glycero-D-manno-heptose1-phosphate <-> PPi + ADP-D-glycero-D-manno-heptose | cytosol | 2.7.-.- | peg.2378 | -
sedoheptulose 7-phosphate isomerase | Sedoheptulose7-phosphate <-> D-Glycero-D-manno-heptose7-phosphate | cytosol | 5.-.-.- | peg.2360 | -
D-glycero-D-manno-heptose 7-phosphate kinase | ATP + D-Glycero-D-manno-heptose7-phosphate <-> ADP + D-Glycero-D-manno-heptose1-7-bisphosphate | cytosol | 2.7.-.- | peg.2378 | -

Subsystem: LOS core oligosaccharide biosynthesis